One subsystem of AGORA2 Staphylococcus aureus M1036, a genome-scale metabolic model of Staphylococcus aureus M1036, version 2.01: 184 reactions and 146 genes (part 1 of 2).

reaction | equation | compartment | EC | gene rule | PMID
2-Oxobutanoate transport via proton symport, reversible | 2-Oxobutanoate [extracellular space] + H+ [extracellular space] <-> 2-Oxobutanoate [cytosol] + H+ [cytosol] | several | - | - | -
Acetaldehyde Reversible Transport | Acetaldehyde [extracellular space] <-> Acetaldehyde [cytosol] | several | - | - | -
N-Acetyl-D-glucosamine transport via PEP:Pyr PTS | N-acetyl-D-glucosamine [extracellular space] + Phosphoenolpyruvate [cytosol] -> N-acetyl-D-glucosamine 6-phosphate(2-) [cytosol] + Pyruvate [cytosol] | several | 2.7.1.69 | unknown gene and U59_RS07180 and (U59_RS17110 or U59_RS10905) and (U59_RS17110 or U59_RS10905) | -
N-acetylneuraminic acid uptake via ABC transporter | N-acetylneuraminate [extracellular space] + ATP [cytosol] + H2O [cytosol] -> N-acetylneuraminate [cytosol] + ADP [cytosol] + H+ [cytosol] + phosphate [cytosol] | several | - | - | -
R acetoin diffusion | (R)-Acetoin [extracellular space] <-> (R)-Acetoin [cytosol] | several | - | - | -
acetate transporter | Acetate [extracellular space] <-> Acetate [cytosol] | several | - | - | -
Adenosine Transport Cnt3 | Adenosine [extracellular space] + H+ [extracellular space] <-> Adenosine [cytosol] + H+ [cytosol] | several | - | U59_RS04870 | -
2-oxoglutarate reversible transport via symport | 2-Oxoglutarate [extracellular space] + H+ [extracellular space] <-> 2-Oxoglutarate [cytosol] + H+ [cytosol] | several | - | U59_RS15750 | -
L-alanyl-L-aspartate transport via ABC system | L-alanyl-L-aspartate [extracellular space] + ATP [cytosol] + H2O [cytosol] -> ADP [cytosol] + L-alanyl-L-aspartate [cytosol] + H+ [cytosol] + phosphate [cytosol] | several | - | (U59_RS06715 or U59_RS06735) or (U59_RS06705 or U59_RS06745) or (U59_RS06710 or U59_RS06730) or U59_RS14625 or (U59_RS06720 or U59_RS06725 or U59_RS16970) | -
L-alanyl-L-glutamine transport via ABC system | L-alanyl-L-glutamine [extracellular space] + ATP [cytosol] + H2O [cytosol] -> ADP [cytosol] + L-alanyl-L-glutamine [cytosol] + H+ [cytosol] + phosphate [cytosol] | several | - | (U59_RS06735 or U59_RS06715) or (U59_RS06705 or U59_RS06745) or (U59_RS06730 or U59_RS06710) or U59_RS14625 or (U59_RS06720 or U59_RS16970 or U59_RS06725) | -
L-alanyl-L-glutamate transport via ABC system | L-alanyl-L-glutamate [extracellular space] + ATP [cytosol] + H2O [cytosol] -> ADP [cytosol] + L-alanyl-L-glutamate [cytosol] + H+ [cytosol] + phosphate [cytosol] | several | - | (U59_RS06715 or U59_RS06735) or (U59_RS06745 or U59_RS06705) or (U59_RS06730 or U59_RS06710) or U59_RS14625 or (U59_RS16970 or U59_RS06725 or U59_RS06720) | -
L-alanylglycine transport via ABC system | L-alanylglycine [extracellular space] + ATP [cytosol] + H2O [cytosol] -> ADP [cytosol] + L-alanylglycine [cytosol] + H+ [cytosol] + phosphate [cytosol] | several | - | (U59_RS06735 or U59_RS06715) or (U59_RS06745 or U59_RS06705) or (U59_RS06710 or U59_RS06730) or U59_RS14625 or (U59_RS06725 or U59_RS16970 or U59_RS06720) | -
L-alanyl-L-histidine transport via ABC system | L-alanyl-L-histidine [extracellular space] + ATP [cytosol] + H2O [cytosol] -> ADP [cytosol] + L-alanyl-L-histidine [cytosol] + H+ [cytosol] + phosphate [cytosol] | several | - | (U59_RS06715 or U59_RS06735) or (U59_RS06745 or U59_RS06705) or (U59_RS06710 or U59_RS06730) or U59_RS14625 or (U59_RS06725 or U59_RS16970 or U59_RS06720) | -
L-alanyl-L-leucine transport via ABC system | L-alanyl-L-leucine [extracellular space] + ATP [cytosol] + H2O [cytosol] -> ADP [cytosol] + L-alanyl-L-leucine [cytosol] + H+ [cytosol] + phosphate [cytosol] | several | - | (U59_RS06735 or U59_RS06715) or (U59_RS06705 or U59_RS06745) or (U59_RS06730 or U59_RS06710) or U59_RS14625 or (U59_RS06720 or U59_RS06725 or U59_RS16970) | -
Transport of Alanine via Pat4 | L-alanine [extracellular space] <-> L-alanine [cytosol] | several | - | 1158711.3.1304.peg or 1158711.3.2026.peg | -
L-alanyl-L-threonine transport via ABC system | L-alanyl-L-threonine [extracellular space] + ATP [cytosol] + H2O [cytosol] -> ADP [cytosol] + L-alanyl-L-threonine [cytosol] + H+ [cytosol] + phosphate [cytosol] | several | - | (U59_RS06735 or U59_RS06715) or (U59_RS06745 or U59_RS06705) or (U59_RS06710 or U59_RS06730) or U59_RS14625 or (U59_RS06720 or U59_RS16970 or U59_RS06725) | -
L-alanine transport in via proton symport | L-alanine [extracellular space] + H+ [extracellular space] -> L-alanine [cytosol] + H+ [cytosol] | several | - | U59_RS08790 | -
Alanine-Sodium Symporter | L-alanine [extracellular space] + Sodium [extracellular space] -> L-alanine [cytosol] + Sodium [cytosol] | several | - | U59_RS06830 | -
arbutin transport via PEP:Pyr PTS | Arbutin [extracellular space] + Phosphoenolpyruvate [cytosol] -> Arbutin 6-phosphate [cytosol] + Pyruvate [cytosol] | several | - | unknown genes and U59_RS07180 | -
L-arabinose transport via ABC system | L-arabinose [extracellular space] + ATP [cytosol] + H2O [cytosol] -> ADP [cytosol] + L-arabinose [cytosol] + H+ [cytosol] + phosphate [cytosol] | several | 3.6.3.17 | U59_RS16855 | -
L-arginine transport via ABC system | L-arginine [extracellular space] + ATP [cytosol] + H2O [cytosol] -> ADP [cytosol] + L-arginine [cytosol] + H+ [cytosol] + phosphate [cytosol] | several | 3.6.3.21 | 1158711.3.1462_30.peg | -
Y+Lat2 Utilized Transport | L-arginine [extracellular space] + Ornithine [cytosol] <-> L-arginine [cytosol] + Ornithine [extracellular space] | several | - | 1158711.3.2217.peg or 1158711.3.2361.peg or 1158711.3.710.peg | -
arsenobetaine transport in via ABC system | Arsenobetaine [extracellular space] + ATP [cytosol] + H2O [cytosol] -> ADP [cytosol] + Arsenobetaine [cytosol] + H+ [cytosol] + phosphate [cytosol] | several | - | unknown gene and U59_RS05860 and unknown gene | -
arsenobetaine transport in via proton symport | Arsenobetaine [extracellular space] + H+ [extracellular space] <-> Arsenobetaine [cytosol] + H+ [cytosol] | several | - | U59_RS13265 or U59_RS08755 | -
arsenite transport via diffusion | arsenite [extracellular space] <-> arsenite [cytosol] | several | - | U59_RS11135 | -
Arsenate transport via permease | arsenate [extracellular space] <-> arsenate [cytosol] | several | - | U59_RS11135 | -
L-aspartate reversible transport via proton symport | L-aspartate [extracellular space] + H+ [extracellular space] <-> L-aspartate [cytosol] + H+ [cytosol] | several | - | U59_RS14215 | -
Biotin transport via ABC system | ATP [cytosol] + Biotin [extracellular space] + H2O [cytosol] -> ADP [cytosol] + Biotin [cytosol] + H+ [cytosol] + phosphate [cytosol] | several | - | - | -
Benzamide transport via proton symport | Benzamide [extracellular space] + H+ [extracellular space] <-> Benzamide [cytosol] + H+ [cytosol] | several | - | - | -
beta-glucuronidase reaction product export Benzoate | benzoate [cytosol] -> benzoate [extracellular space] | several | - | - | -
Calcium transport via proton antiport, irreversible | calcium(2+) [extracellular space] + H+ [cytosol] -> calcium(2+) [cytosol] + H+ [extracellular space] | several | - | - | -
cadmium transport out via ABC system | ATP [cytosol] + Cadmium [cytosol] + H2O [cytosol] -> ADP [cytosol] + Cadmium [extracellular space] + H+ [cytosol] + phosphate [cytosol] | several | 3.6.3.3, 3.6.3.46 | U59_RS15070 | -
L-cysteinylglycine transport via ABC system | ATP [cytosol] + L-cysteinylglycine [extracellular space] + H2O [cytosol] -> ADP [cytosol] + L-cysteinylglycine [cytosol] + H+ [cytosol] + phosphate [cytosol] | several | - | (U59_RS06715 or U59_RS06735) or (U59_RS06705 or U59_RS06745) or (U59_RS06730 or U59_RS06710) or U59_RS14625 or (U59_RS06725 or U59_RS16970 or U59_RS06720) | -
choline transport via ABC system | ATP [cytosol] + Choline [extracellular space] + H2O [cytosol] -> ADP [cytosol] + Choline [cytosol] + H+ [cytosol] + phosphate [cytosol] | several | - | (U59_RS14535 and U59_RS14520 and U59_RS14525 and U59_RS14530) or U59_RS05865 | -
choline transport via proton symport, reversible | Choline [extracellular space] + H+ [extracellular space] <-> Choline [cytosol] + H+ [cytosol] | several | - | U59_RS15355 | -
Choline ABC transport | ATP [cytosol] + Choline sulfate [extracellular space] + H2O [cytosol] -> ADP [cytosol] + Choline sulfate [cytosol] + H+ [cytosol] + phosphate [cytosol] | several | - | U59_RS14525 and U59_RS14530 and U59_RS14520 and U59_RS14535 | -
CO2 Transporter via Diffusion | CO2 [extracellular space] <-> CO2 [cytosol] | several | - | - | -
cobalt transport in/out via permease (no H+) | Co2+ [cytosol] <-> Co2+ [extracellular space] | several | - | U59_RS14035 or U59_RS14185 | -
L-carnitine transport via ABC system | ATP [cytosol] + L-Carnitine [extracellular space] + H2O [cytosol] -> ADP [cytosol] + L-Carnitine [cytosol] + H+ [cytosol] + phosphate [cytosol] | several | - | U59_RS14530 and U59_RS14525 and U59_RS14520 and U59_RS14535 | -
Crotono-betaine ABC transport | ATP [cytosol] + crotonobetaine [extracellular space] + H2O [cytosol] -> ADP [cytosol] + crotonobetaine [cytosol] + H+ [cytosol] + phosphate [cytosol] | several | - | U59_RS05860 and unknown genes | -
L-cysteine transport via ABC system | ATP [cytosol] + L-cysteine [extracellular space] + H2O [cytosol] -> ADP [cytosol] + L-cysteine [cytosol] + H+ [cytosol] + phosphate [cytosol] | several | 3.6.3.21 | U59_RS14365 | -
cytidine transport in via proton symport | Cytidine [extracellular space] + H+ [extracellular space] -> Cytidine [cytosol] + H+ [cytosol] | several | - | U59_RS04870 | -
Cytidine Transport in via Sodium Symport | Cytidine [extracellular space] + Sodium [extracellular space] -> Cytidine [cytosol] + Sodium [cytosol] | several | - | U59_RS17335 | -
diacetyl transport out via proton antiport | Diacetyl [cytosol] + H+ [extracellular space] -> Diacetyl [extracellular space] + H+ [cytosol] | several | - | - | -
deoxyadenosine transport in via proton symport reversible | 2-deoxyadenosine [extracellular space] + H+ [extracellular space] <-> 2-deoxyadenosine [cytosol] + H+ [cytosol] | several | - | unknown gene and U59_RS04870 | -
D-Alanine Transport via Proton Symport | D-alanine [extracellular space] + H+ [extracellular space] <-> D-alanine [cytosol] + H+ [cytosol] | several | - | (U59_RS14485 or U59_RS10760) or U59_RS08790 or ((U59_RS10760 or U59_RS14485) and unknown gene) | -
deoxycytidine transport in via proton symport reversible | Deoxycytidine [extracellular space] + H+ [extracellular space] <-> Deoxycytidine [cytosol] + H+ [cytosol] | several | - | U59_RS04870 | -
Gemcitabine (2,2-difluorodeoxycytidine) Purine nucleoside ABC transporter | ATP [cytosol] + Gemcitabine [extracellular space] + H2O [cytosol] -> ADP [cytosol] + Gemcitabine [cytosol] + H+ [cytosol] + phosphate [cytosol] | several | - | - | -
2,2-Difluorodeoxyuridine export | 2,2-Difluorodeoxyuridine [cytosol] -> 2,2-Difluorodeoxyuridine [extracellular space] | several | - | - | -
deoxyguanosine transport in via proton symport | Deoxyguanosine [extracellular space] + H+ [extracellular space] -> Deoxyguanosine [cytosol] + H+ [cytosol] | several | - | U59_RS04870 | -
deoxyinosine transport in via proton symport | Deoxyinosine [extracellular space] + H+ [extracellular space] -> Deoxyinosine [cytosol] + H+ [cytosol] | several | - | U59_RS04870 | -
Deoxyribose transport via ABC system | ATP [cytosol] + 2-deoxy-D-ribose [extracellular space] + H2O [cytosol] -> ADP [cytosol] + 2-deoxy-D-ribose [cytosol] + H+ [cytosol] + phosphate [cytosol] | several | - | unknown gene and U59_RS17130 and unknown genes | -
d_Serine transport via proton symport | H+ [extracellular space] + D-serine [extracellular space] <-> H+ [cytosol] + D-serine [cytosol] | several | - | U59_RS10760 or U59_RS14485 | -
deoxyuridine transport in via proton symport | Deoxyuridine [extracellular space] + H+ [extracellular space] -> Deoxyuridine [cytosol] + H+ [cytosol] | several | - | U59_RS04870 | -
D-Lactate Transport via Proton Symport | H+ [extracellular space] + D-lactate [extracellular space] <-> H+ [cytosol] + D-lactate [cytosol] | several | - | - | -
ethanol reversible transport via proton symport | Ethanol [extracellular space] + H+ [extracellular space] <-> Ethanol [cytosol] + H+ [cytosol] | several | - | - | -
Fucose 1-phosphate transport via phosphate antiport | L-Fucose 1-phosphate [extracellular space] + 2 phosphate [cytosol] <-> L-Fucose 1-phosphate [cytosol] + 2 phosphate [extracellular space] | several | - | U59_RS16895 | -
iron (II) transport via ABC system | ATP [cytosol] + Fe2+ [extracellular space] + H2O [cytosol] -> ADP [cytosol] + Fe2+ [cytosol] + H+ [cytosol] + phosphate [cytosol] | several | - | U59_RS15200 or U59_RS15035 | -
iron (III) transport via ABC system | ATP [cytosol] + Fe3+ [extracellular space] + H2O [cytosol] -> ADP [cytosol] + Fe3+ [cytosol] + H+ [cytosol] + phosphate [cytosol] | several | 3.6.3.30 | - | -
iron III transport | Fe3+ [extracellular space] -> Fe3+ [cytosol] | several | - | U59_RS17480 and U59_RS17485 | -
Ferrichrome transport via ABC module | ATP [cytosol] + Ferrichrome [extracellular space] + H2O [cytosol] -> ADP [cytosol] + Ferrichrome [cytosol] + H+ [cytosol] + phosphate [cytosol] | several | - | (U59_RS05925 and (U59_RS05915 or U59_RS05920) and U59_RS05930) or unknown genes and U59_RS05495) or (U59_RS13220 and U59_RS13215) or (U59_RS06950 or U59_RS16370 or U59_RS13225) | -
iron (III) dicitrate transport via ABC system | ATP [cytosol] + 2 Citrate [extracellular space] + Fe3+ [extracellular space] + H2O [cytosol] -> ADP [cytosol] + 2 Citrate [cytosol] + Fe3+ [cytosol] + H+ [cytosol] + phosphate [cytosol] | several | - | U59_RS05310 | -
Folate Transport by ABCa11 | ATP [cytosol] + Folate [cytosol] + H2O [cytosol] -> ADP [cytosol] + Folate [extracellular space] + H+ [cytosol] + phosphate [cytosol] | several | - | 1158711.3.1810_27.peg | -
formate transport in via proton symport | Formate [extracellular space] + H+ [extracellular space] <-> Formate [cytosol] + H+ [cytosol] | several | - | U59_RS14310 or U59_RS17295 | -
D-fructose transport via PEP:Pyr PTS | D-Fructose [extracellular space] + Phosphoenolpyruvate [cytosol] -> D-Fructose 1-phosphate [cytosol] + Pyruvate [cytosol] | several | - | U59_RS05755 and U59_RS07180 and U59_RS05755 and U59_RS05755 and unknown gene | -
Glucose-6-phosphate transport via phosphate antiport | D-Glucose 6-phosphate [extracellular space] + 2 phosphate [cytosol] -> D-Glucose 6-phosphate [cytosol] + 2 phosphate [extracellular space] | several | - | U59_RS16895 | -
Galactitol transport via PEP:Pyr PTS | galactitol [extracellular space] + Phosphoenolpyruvate [cytosol] -> Galactitol 1-phosphate [cytosol] + Pyruvate [cytosol] | several | - | unknown gene and U59_RS17010 and U59_RS17015 and U59_RS07180 and U59_RS17020 | -
D-galactose transport via ABC system | ATP [cytosol] + D-Galactose [extracellular space] + H2O [cytosol] -> ADP [cytosol] + D-Galactose [cytosol] + H+ [cytosol] + phosphate [cytosol] | several | 3.6.3.17 | - | -
D-glucosamine transport via PEP:Pyr PTS | D-Glucosamine [extracellular space] + Phosphoenolpyruvate [cytosol] -> D-Glucosamine 6-phosphate [cytosol] + Pyruvate [cytosol] | several | - | unknown gene and U59_RS07180 | -
gbbtn[c] ABC transport | ATP [cytosol] + gamma-butyrobetaine [extracellular space] + H2O [cytosol] -> ADP [cytosol] + gamma-butyrobetaine [cytosol] + H+ [cytosol] + phosphate [cytosol] | several | - | unknown genes and U59_RS05860 | -
D-gluconate transport via proton symport, reversible | D-gluconate [extracellular space] + H+ [extracellular space] <-> D-gluconate [cytosol] + H+ [cytosol] | several | - | U59_RS14805 | -
D-glucose transport via ABC system | ATP [cytosol] + D-glucose [extracellular space] + H2O [cytosol] -> ADP [cytosol] + D-glucose [cytosol] + H+ [cytosol] + phosphate [cytosol] | several | 3.6.3.17 | U59_RS16855 | -
D-glucose transport via PEP:Pyr PTS | D-glucose [extracellular space] + Phosphoenolpyruvate [cytosol] -> D-Glucose 6-phosphate [cytosol] + Pyruvate [cytosol] | several | - | ((U59_RS14975 or U59_RS16735) and (U59_RS16735 or U59_RS14975 or U59_RS09110) and (U59_RS14975 or U59_RS16735)) or ((U59_RS16735 or U59_RS14975) and unknown gene and (U59_RS14975 or U59_RS16735 or U59_RS09110) and (U59_RS16735 or U59_RS14975) and U59_RS07180) or (U59_RS16995 and U59_RS16995) | -
L-glutamine transport via ABC system | ATP [cytosol] + L-glutamine [extracellular space] + H2O [cytosol] -> ADP [cytosol] + L-glutamine [cytosol] + H+ [cytosol] + phosphate [cytosol] | several | 3.6.3.21 | 1158711.3.1461_24.peg | -
L-glutamate transport via ABC system | ATP [cytosol] + L-glutamate [extracellular space] + H2O [cytosol] -> ADP [cytosol] + L-glutamate [cytosol] + H+ [cytosol] + phosphate [cytosol] | several | 3.6.3.21 | U59_RS11585 | -
L-glutamate transport via proton symport, reversible | L-glutamate [extracellular space] + H+ [extracellular space] <-> L-glutamate [cytosol] + H+ [cytosol] | several | - | U59_RS14215 | -
Glycyl-L-asparagine transport via ABC system | ATP [cytosol] + Glycyl-L-asparagine [extracellular space] + H2O [cytosol] -> ADP [cytosol] + Glycyl-L-asparagine [cytosol] + H+ [cytosol] + phosphate [cytosol] | several | - | (U59_RS06735 or U59_RS06715) or (U59_RS06745 or U59_RS06705) or (U59_RS06730 or U59_RS06710) or U59_RS14625 or (U59_RS16970 or U59_RS06725 or U59_RS06720) | -
Glycyl-L-aspartate transport via ABC system | ATP [cytosol] + Glycyl-L-aspartate [extracellular space] + H2O [cytosol] -> ADP [cytosol] + Glycyl-L-aspartate [cytosol] + H+ [cytosol] + phosphate [cytosol] | several | - | (U59_RS06735 or U59_RS06715) or (U59_RS06705 or U59_RS06745) or (U59_RS06710 or U59_RS06730) or U59_RS14625 or (U59_RS06720 or U59_RS16970 or U59_RS06725) | -
Glycine betaine transport via ABC system | ATP [cytosol] + glycine betaine [extracellular space] + H2O [cytosol] -> ADP [cytosol] + glycine betaine [cytosol] + H+ [cytosol] + phosphate [cytosol] | several | - | unknown genes and U59_RS05860) or U59_RS05860 | -
Glycine betaine transport via proton symport, reversible | glycine betaine [extracellular space] + H+ [extracellular space] <-> glycine betaine [cytosol] + H+ [cytosol] | several | - | U59_RS08755 or U59_RS13265 | -
glycerol-3-phosphate transport in via proton symport irreversible | Glycerol 3-phosphate [extracellular space] + H+ [extracellular space] -> Glycerol 3-phosphate [cytosol] + H+ [cytosol] | several | - | U59_RS17450 | -
Gly-Cys ABC transporter | ATP [cytosol] + Gly-Cys [extracellular space] + H2O [cytosol] -> ADP [cytosol] + Gly-Cys [cytosol] + H+ [cytosol] + phosphate [cytosol] | several | - | (U59_RS06715 or U59_RS06735) or (U59_RS06745 or U59_RS06705) or (U59_RS06710 or U59_RS06730) or U59_RS14625 or (U59_RS16970 or U59_RS06725 or U59_RS06720) | -
Glycerol Transport via Channel | Glycerol [cytosol] <-> Glycerol [extracellular space] | several | - | U59_RS08500 | -
Glycyl-L-glutamine transport via ABC system | ATP [cytosol] + Glycyl-L-glutamine [extracellular space] + H2O [cytosol] -> ADP [cytosol] + Glycyl-L-glutamine [cytosol] + H+ [cytosol] + phosphate [cytosol] | several | - | (U59_RS06735 or U59_RS06715) or (U59_RS06745 or U59_RS06705) or (U59_RS06730 or U59_RS06710) or U59_RS14625 or (U59_RS06720 or U59_RS16970 or U59_RS06725) | -
Glycyl-L-glutamate transport via ABC system | ATP [cytosol] + Glycyl-L-glutamate [extracellular space] + H2O [cytosol] -> ADP [cytosol] + Glycyl-L-glutamate [cytosol] + H+ [cytosol] + phosphate [cytosol] | several | - | (U59_RS06735 or U59_RS06715) or (U59_RS06745 or U59_RS06705) or (U59_RS06710 or U59_RS06730) or U59_RS14625 or (U59_RS06725 or U59_RS16970 or U59_RS06720) | -
Transport of Glycylleucine by the Apical Pept1 Amino Acid Transporters | Glycylleucine [extracellular space] + H+ [extracellular space] -> Glycylleucine [cytosol] + H+ [cytosol] | several | - | (U59_RS06715 or U59_RS06735) or (U59_RS06705 or U59_RS06745) or (U59_RS06710 or U59_RS06730) or U59_RS14625 or (U59_RS06725 or U59_RS16970 or U59_RS06720) | -
Glycyl-L-methionine transport via ABC system | ATP [cytosol] + Glycyl-L-methionine [extracellular space] + H2O [cytosol] -> ADP [cytosol] + Glycyl-L-methionine [cytosol] + H+ [cytosol] + phosphate [cytosol] | several | - | (U59_RS06715 or U59_RS06735) or (U59_RS06745 or U59_RS06705) or (U59_RS06730 or U59_RS06710) or U59_RS14625 or (U59_RS06720 or U59_RS06725 or U59_RS16970) | -

Subsystem: Transport, extracellular